One subsystem of . (ModelSEED/MicrobiomeNotebooks), a genome-scale metabolic model of Bacteroides cellulosilyticus DSM 14838: 7 reactions and 6 genes.
The model file names no subsystems; reactions are grouped by the subsystem or pathway that their identifiers have in BiGG, VMH, KEGG or MetaCyc, so a group may be only a fragment of its pathway.

reaction | equation | compartment | EC | gene rule | PMID
UDP-N-acetylmuramoyl-L-alanyl-D-glutamyl-L-lysine:alanyl-D-alanine | ATP + Ala-Ala + UDP-N-acetylmuramoyl-L-alanyl-gamma-D-glutamyl-L-lysine -> ADP + Phosphate + H+ + UDPMurAc(oyl-L-Ala-D-gamma-Glu-L-Lys-D-Ala-D-Ala) | cytosol | 6.3.2.10 | EHKDKA_02775 or EHKDKA_11460 | -
UDPMurAc(oyl-L-Ala-D-gamma-Glu-L-Lys-D-Ala-D-Ala):undecaprenyl-phosphate phospho-N-acetylmuramoyl-pentapeptide-transferase | Undecaprenylphosphate + UDPMurAc(oyl-L-Ala-D-gamma-Glu-L-Lys-D-Ala-D-Ala) <-> UMP + MurAc(oyl-L-Ala-D-gamma-Glu-L-Lys-D-Ala-D-Ala)-diphospho- undecaprenol | cytosol | 2.7.8.13 | EHKDKA_03600 | -
UDP-N-acetylmuramoyl-L-alanyl-gamma-D-glutamyl-meso-2,6-diaminopimeloyl-D-alanyl-D-alanine:undecaprenyl-phosphate phospho-N-acetylmuramoyl-pentapeptide-transferase | Undecaprenylphosphate + UDP-N-acetylmuramoyl-L-alanyl-D-glutamyl-6-carboxy-L-lysyl-D-alanyl- D-alanine <-> UMP + Undecaprenyl-diphospho-N-acetylmuramoyl-L-alanyl-D-glutamyl-meso-2-6-diaminopimeloyl-D-alanyl-D-alanine | cytosol | 2.7.8.13 | EHKDKA_03600 | -
UDP-N-acetyl-D-glucosamine:undecaprenyl-diphospho-N-acetylmuramoyl-L-alanyl-gamma-D-glutamyl-meso-2,6-diaminopimeloyl-D-alanyl-D-alanine 4-beta-N-acetylglucosaminlytransferase | UDP-N-acetylglucosamine + Undecaprenyl-diphospho-N-acetylmuramoyl-L-alanyl-D-glutamyl-meso-2-6-diaminopimeloyl-D-alanyl-D-alanine <-> UDP + Undecaprenyl-diphospho-N-acetylmuramoyl--N-acetylglucosamine-L-ala-D-glu-meso-2-6-diaminopimeloyl-D-ala-D-ala | cytosol | 2.4.1.227 | EHKDKA_03615 | -
UDP-N-acetyl-D-glucosamine:N-acetyl-alpha-D-muramyl(oyl-L-Ala-gamma-D-Glu-L-Lys-D-Ala-D-Ala)-diphosphoundecaprenol 4-beta-N-acetylglucosaminlytransferase | UDP-N-acetylglucosamine + MurAc(oyl-L-Ala-D-gamma-Glu-L-Lys-D-Ala-D-Ala)-diphospho- undecaprenol <-> UDP + Undecaprenyl-diphospho-N-acetylmuramoyl-(N-acetylglucosamine)-L-alanyl-gamma-D-glutamyl-L-lysyl-D-alanyl-D-alanine | cytosol | 2.4.1.227 | EHKDKA_03615 | -
Undecaprenyl-diphospho-N-acetylmuramoyl-(N-acetylglucosamine)-L-alanyl-gamma-D-glutamyl-L-lysyl-D-alanyl-D-alanine:ammonia ligase (ADP-forming) | ATP + NH3 + Undecaprenyl-diphospho-N-acetylmuramoyl-(N-acetylglucosamine)-L-alanyl-gamma-D-glutamyl-L-lysyl-D-alanyl-D-alanine -> ADP + Phosphate + H+ + Undecaprenyl-diphospho-N-acetylmuramoyl-(N-acetylglucosamine)-L-alanyl-D-isoglutaminyl-L-lysyl-D-alanyl-D-alanine | cytosol | 6.3.5.- | EHKDKA_15050 | -
Undecaprenyl-diphosphate phosphohydrolase | H2O + Bactoprenyl diphosphate -> Phosphate + 2 H+ + Undecaprenylphosphate | cytosol | 3.6.1.27 | EHKDKA_06100 | -

Genes: EHKDKA_03615, EHKDKA_03600, EHKDKA_15050, EHKDKA_02775, EHKDKA_11460, EHKDKA_06100

Subsystem: Peptidoglycan biosynthesis